Path2Models BMID000000141995: Tetracycline biosynthesis
Organism: Chlamydia trachomatis serovar L2b (strain UCH-1/proctitis)
1 reaction and 4 genes.
The model assigns no subsystems; reactions are grouped by the KEGG pathway of their KEGG reaction, so a group may be only a fragment of its pathway. Arrows are two-way because the pipeline did not curate directions.

1. Acetyl-CoA:carbon-dioxide ligase (ADP-forming), EC 6.4.1.2
   H(+) + malonyl-CoA(5-) + ADP + phosphate <-> acetyl-CoA(4-) + ATP + bicarbonate  (intracellular)
   Genes: CTLon_0374 or CTLon_0375 or CTLon_0513 or CTLon_0541